KBase model GCF_000020685.1: Folate biosynthesis
Organism: Deinococcus deserti VCD115
16 reactions and 11 genes.
The model file names no subsystems; reactions are grouped by the subsystem or pathway that their identifiers have in BiGG, VMH, KEGG or MetaCyc, so a group may be only a fragment of its pathway.

1. 5,6,7,8-tetrahydrobiopterin:NAD+ oxidoreductase, EC 1.5.1.34, 1.6.99.7
   NADH + H+ + Dihydrobiopterin ⇌ NAD + Tetrahydrobiopterin  (cytosol)
   Genes: DEIDE_RS09205

2. 5,6,7,8-tetrahydrobiopterin:NADP+ oxidoreductase, EC 1.5.1.34
   NADPH + H+ + Dihydrobiopterin ⇌ NADP + Tetrahydrobiopterin  (cytosol)
   Genes: DEIDE_RS09205

3. chorismate:L-glutamine aminotransferase, EC 2.6.1.85
   L-Glutamine + Chorismate ⇌ L-Glutamate + ADC  (cytosol)
   Genes: DEIDE_RS10485 or DEIDE_RS05180 or DEIDE_RS10485

4. 7,8-dihydropteroate:L-glutamate ligase (ADP-forming), EC 6.3.2.12, 6.3.2.17
   ATP + L-Glutamate + Dihydropteroate → ADP + Phosphate + H+ + Dihydrofolate  (cytosol)
   Genes: DEIDE_RS11840 and DEIDE_RS01625

5. Tetrahydrofolate:L-glutamate gamma-ligase (ADP-forming), EC 6.3.2.17
   ATP + L-Glutamate + Tetrahydrofolate → ADP + Phosphate + H+ + THF-L-glutamate  (cytosol)
   Genes: DEIDE_RS11840 and DEIDE_RS01625

6. 4-amino-4-deoxychorismate pyruvate-lyase, EC 4.1.3.38
   ADC → Pyruvate + H+ + ABEE  (cytosol)
   Genes: DEIDE_RS10490

7. 2-amino-4-hydroxy-6-hydroxymethyl-7,8-dihydropteridine-diphosphate:4-aminobenzoate 2-amino-4-hydroxydihydropteridine-6-methenyltransferase, EC 2.5.1.15
   ABEE + 2-Amino-4-hydroxy-6-hydroxymethyl-7-8-dihydropteridinediphosphate → PPi + H+ + Dihydropteroate  (cytosol)
   Genes: DEIDE_RS01725

8. 2-amino-4-hydroxy-6-hydroxymethyl-7,8-dihydropteridine:4-aminobenzoate 2-amino-4-hydroxydihydropteridine-6-methenyltransferase, EC 2.5.1.15
   ABEE + 6-hydroxymethyl dihydropterin ⇌ H2O + Dihydropteroate  (cytosol)
   Genes: DEIDE_RS01725

9. GTP 8,9-hydrolase, EC 3.5.4.16
   H2O + GTP → Formamidopyrimidine nucleoside triphosphate  (cytosol)
   Genes: DEIDE_RS01480

10. formamidopyrimidine nucleoside triphosphate amidohydrolase, EC 3.5.4.16
   H2O + Formamidopyrimidine nucleoside triphosphate ⇌ Formate + H+ + 2,5-Diaminopyrimidine nucleoside triphosphate  (cytosol)
   Genes: DEIDE_RS01480

11. 2,5-Diaminopyrimidine nucleoside triphosphate mutase, EC 3.5.4.16
   2,5-Diaminopyrimidine nucleoside triphosphate ⇌ 2,5-Diamino-6-(5'-triphosphoryl-3',4'-trihydroxy-2'-oxopentyl)- amino-4-oxopyrimidine  (cytosol)
   Genes: DEIDE_RS01480

12. 2-Amino-4-hydroxy-6-(erythro-1,2,3-trihydroxypropyl) dihydropteridine triphosphate hydrolase, EC 3.5.4.16
   2,5-Diamino-6-(5'-triphosphoryl-3',4'-trihydroxy-2'-oxopentyl)- amino-4-oxopyrimidine → H2O + 7,8-Dihydroneopterin 3'-triphosphate  (cytosol)
   Genes: DEIDE_RS01480

13. Dihydroneopterin triphosphate pyrophosphatase, EC 3.6.1.-, 3.6.1.67
   H2O + 7,8-Dihydroneopterin 3'-triphosphate → PPi + 2 H+ + Dihydroneopterin phosphate  (cytosol)
   Genes: DEIDE_RS01305

14. Dihydroneopterin monophosphate dephosphorylase, EC 3.6.1.-
   H2O + Dihydroneopterin phosphate → Phosphate + Dihydroneopterin  (cytosol)
   Genes: DEIDE_RS01305

15. 2-amino-4-hydroxy-6-(D-erythro-1,2,3-trihydroxypropyl)-7,8-dihydropteridine glycolaldehyde-lyase, EC 4.1.2.25
   Dihydroneopterin ⇌ Glycolaldehyde + 6-hydroxymethyl dihydropterin  (cytosol)
   Genes: DEIDE_RS01730

16. ATP:2-amino-4-hydroxy-6-hydroxymethyl-7,8-dihydropteridine 6'-pyrophosphotransferase, EC 2.7.6.3
   ATP + 6-hydroxymethyl dihydropterin ⇌ AMP + H+ + 2-Amino-4-hydroxy-6-hydroxymethyl-7-8-dihydropteridinediphosphate  (cytosol)
   Genes: DEIDE_RS01735